1596.253 (emmamglass/ProbioticsAndWomensHealth): Ubiquinone and other terpenoid-quinone biosynthesis
Organism: Lactobacillus gasseri
10 reactions and 8 genes.
The model file names no subsystems; reactions are grouped by the subsystem or pathway that their identifiers have in BiGG, VMH, KEGG or MetaCyc, so a group may be only a fragment of its pathway.
The model names genes by KEGG entries, such as lga:LGAS_0051. These are probably homologs, not this organism's own genes.

1. R08774 (rxn15783_c), EC 2.1.1.201
   2-Polyprenyl-6-methoxy-1,4-benzoquinone + S-Adenosyl-L-methionine <-> 2-Polyprenyl-3-methyl-6-methoxy-1,4-benzoquinone + S-Adenosyl-homocysteine + H+  (cytosol)
   Genes: lga:LGAS_0051 or mfi:DSM1535_1297

2. S-Adenosyl-L-Methione:Demethylmenaquinone Methyltransferase (rxn06831_c), EC 2.1.1.163
   2dmmq7 + S-Adenosyl-L-methionine <-> mql7 + S-Adenosyl-homocysteine + H+  (cytosol)
   Genes: lga:LGAS_0051 or mfi:DSM1535_1297

3. S-adenosyl-L-methione:demethylmenaquinol methyltransferase (rxn16584_c), EC 2.1.1.163
   Demethylmenaquinol + S-Adenosyl-L-methionine <-> Menaquinol + S-Adenosyl-homocysteine + H+  (cytosol)
   Genes: lga:LGAS_0051 or mfi:DSM1535_1297

4. Nadh:Menaquinone Oxidoreductase (rxn11156_c), EC 1.6.5.2
   NADH + H+ + mql7 <-> NAD + Menaquinol  (cytosol)
   Genes: lga:LGAS_0325 or lga:LGAS_0238 or kra:Krad_0862

5. rxn03397_c, EC 2.1.1.201
   2-Octaprenyl-6-methoxy-1,4-benzoquinone + S-Adenosyl-L-methionine -> 2-Octaprenyl-3-methyl-6-methoxy-1,4-benzoquinone + S-Adenosyl-homocysteine + H+  (cytosol)
   Genes: lga:LGAS_0051 or mfi:DSM1535_1297

6. Tyrosine Transaminase (rxn37937_c), EC 2.6.1.1, 2.6.1.5, 2.6.1.57
   L-Tyrosine + 2-Oxoglutarate <-> p-hydroxyphenylpyruvate + L-Glutamate  (cytosol)
   Genes: mdv:C5Q96_00430

7. RXN-2562 (rxn23800_c), EC 2.1.1.95
   delta-Tocopherol + S-Adenosyl-L-methionine -> beta-Tocopherol + S-Adenosyl-homocysteine + H+  (cytosol)
   Genes: ery:CP97_05405

8. S-adenosyl-L-methionine:gamma-tocopherol 5-O-methyltransferase (rxn27334_c), EC 2.1.1.95
   gamma-Tocopherol + S-Adenosyl-L-methionine -> Vitamin E + S-Adenosyl-homocysteine + H+  (cytosol)
   Genes: ery:CP97_05405

9. rxn04673 (rxn04673_c), EC 2.5.1.-
   1-4-Dihydroxy-2-naphthoate + Phytyl diphosphate -> Demethylphylloquinone + CO2 + PPi + 2 H+  (cytosol)
   Genes: lga:LGAS_1845

10. rxn04674 (rxn04674_c), EC 2.1.1.163
   Demethylphylloquinone + S-Adenosyl-L-methionine -> Vitamin K1 + S-Adenosyl-homocysteine + H+  (cytosol)
   Genes: lga:LGAS_0051 or mfi:DSM1535_1297

Genes: lga:LGAS_0051, mfi:DSM1535_1297, lga:LGAS_0325, lga:LGAS_0238, kra:Krad_0862, mdv:C5Q96_00430, ery:CP97_05405, lga:LGAS_1845